One subsystem of Negativibacillus_faecipullorum_corn_gapFilled_adapted (ParkinsonLab/Chicken_microbiome), a genome-scale metabolic model of an organism or community that the file does not name: 6 reactions and 4 genes.

reaction | equation | compartment | EC | gene rule | PMID
meso-2,6-diaminoheptanedioate carboxy-lyase (L-lysine-forming) | H+ + meso-2,6-Diaminopimelate -> CO2 + L-Lysine | cytosol | 4.1.1.20 | k141_424_4782_3514 | -
ATP:L-aspartate 4-phosphotransferase | ATP + L-Aspartate <-> ADP + 4-Phospho-L-aspartate | cytosol | 2.7.2.4 | k141_819_2081_876 | -
L-Aspartate-4-semialdehyde:NADP+ oxidoreductase (phosphorylating) | Phosphate + NADP + L-Aspartate4-semialdehyde <-> H+ + NADPH + 4-Phospho-L-aspartate | cytosol | 1.2.1.11 | k141_644_1452_436 | -
L-Aspartate-4-semialdehyde hydro-lyase (adding pyruvate and cyclizing) | Pyruvate + L-Aspartate4-semialdehyde -> H2O + H+ + (2S,4S)-4-Hydroxy-2,3,4,5-tetrahydrodipicolinate | cytosol | 4.3.3.7, 4.2.1.52 | - | -
2,3,4,5-Tetrahydrodipicolinate:NAD+ oxidoreductase | H+ + NADH + (2S,4S)-4-Hydroxy-2,3,4,5-tetrahydrodipicolinate -> H2O + NAD + tetrahydrodipicolinate | cytosol | 1.17.1.8, 1.3.1.26 | k141_744_826_1440 | -
2,3,4,5-Tetrahydrodipicolinate:NADP+ oxidoreductase | H+ + NADPH + (2S,4S)-4-Hydroxy-2,3,4,5-tetrahydrodipicolinate -> H2O + NADP + tetrahydrodipicolinate | cytosol | 1.17.1.8, 1.3.1.26 | k141_744_826_1440 | -

Genes: k141_424_4782_3514, k141_819_2081_876, k141_644_1452_436, k141_744_826_1440

Subsystem: L-lysine biosynthesis I